Path2Models BMID000000141852: Novobiocin biosynthesis
Organism: Blattabacterium sp. (Cryptocercus punctulatus) str. Cpu
2 reactions and 3 genes.
The model assigns no subsystems; reactions are grouped by the KEGG pathway of their KEGG reaction, so a group may be only a fragment of its pathway. Arrows are two-way because the pipeline did not curate directions.

1. L-tyrosine:2-oxoglutarate aminotransferase (MNXR32524_i), EC 2.6.1.1, 2.6.1.5, 2.6.1.57, 2.6.1.9
   2-oxoglutarate + L-tyrosine zwitterion <-> 3-(4-hydroxyphenyl)pyruvate + L-glutamate  (intracellular)
   Genes: BLBCPU_335 or BLBCPU_405

2. Prephenate:NAD+ oxidoreductase(decarboxylating) (MNXR4402_i), EC 1.3.1.12, 1.3.1.43, 1.3.1.52
   prephenate + NAD(+) <-> NADH(2-) + CO(2) + 3-(4-hydroxyphenyl)pyruvate  (intracellular)
   Genes: BLBCPU_323